Cardiolipin Biosynthesis CL(i-13:0/18:2(9Z,11Z)/a-17:0/i-24:0) (SMP0055009, PW055917)

Organism: Homo sapiens
Category: Disease

Summary
Cardiolipin (CL) is an important component of the inner mitochondrial membrane where it constitutes about 20% of the total lipid composition. It is essential for the optimal function of numerous enzymes that are involved in mitochondrial energy metabolism. (Wikipedia) Cardiolipin biosynthesis occurs mainly in the mitochondria, but there also exists an alternative synthesis route for CDP-diacylglycerol that takes place in the endoplasmic reticulum. This second route may supplement this pathway. All membrane-localized enzymes are coloured dark green in the image. First, dihydroxyacetone phosphate (or glycerone phosphate) from glycolysis is used by the cytosolic enzyme glycerol-3-phosphate dehydrogenase [NAD(+)] to synthesize sn-glycerol 3-phosphate. Second, the mitochondrial outer membrane enzyme glycerol-3-phosphate acyltransferase esterifies an acyl-group to the sn-1 position of sn-glycerol 3-phosphate to form 1-acyl-sn-glycerol 3-phosphate (lysophosphatidic acid or LPA). Third, the enzyme 1-acyl-sn-glycerol-3-phosphate acyltransferase converts LPA into phosphatidic acid (PA or 1,2-diacyl-sn-glycerol 3-phosphate) by esterifying an acyl-group to the sn-2 position of the glycerol backbone. PA is then transferred to the inner mitochondrial membrane to continue cardiolipin synthesis. Fourth, magnesium-dependent phosphatidate cytidylyltransferase catalyzes the conversion of PA into CDP-diacylglycerol. Fifth, CDP-diacylglycerol--glycerol-3-phosphate 3-phosphatidyltransferase synthesizes phosphatidylglycerophosphate (PGP). Sixth, phosphatidylglycerophosphatase and protein-tyrosine phosphatase dephosphorylates PGP to form phosphatidylglycerol (PG). Last, cardiolipin synthase catalyzes the synthesis of cardiolipin by transferring a phosphatidyl group from a second CDP-diacylglycerol to PG. It requires a divalent metal cation cofactor. Newly synthesized cardiolipins undergo remodeling, a process carried out by the enzyme tafazzin. A mutated tafazzin gene disrupts this post-synthetic remodeling and causes Barth syndrome (BTHS), an X-linked human disease (PMID: 16973164). BTHS patients seem to lack acyl specificity and consequently, many potential cardiolipin species can exist (PMID: 16226238).

Steps
1. NADH + Dihydroxyacetone phosphate + Hydrogen Ion => NAD + Glycerol 3-phosphate; catalyst: Glycerol-3-phosphate dehydrogenase [NAD(+)], cytoplasmic (GPD1)
2. Isotridecanoyl-CoA + Glycerol 3-phosphate => Coenzyme A + LPA(i-13:0/0:0); catalyst: Glycerol-3-phosphate acyltransferase 1, mitochondrial (GPAM)
3. LPA(i-13:0/0:0) + (9Z,11Z)-Octadecadienoyl-CoA => PA(i-13:0/18:2(9Z,11Z)) + Coenzyme A; catalyst: 1-acyl-sn-glycerol-3-phosphate acyltransferase epsilon (AGPAT5)
4. PA(i-13:0/18:2(9Z,11Z)) + Cytidine triphosphate => CDP-DG(i-13:0/18:2(9Z,11Z)) + Pyrophosphate; catalyst: Phosphatidate cytidylyltransferase 2 (CDS2); EC 2.7.7.41
5. CDP-DG(i-13:0/18:2(9Z,11Z)) + Glycerol 3-phosphate => Cytidine monophosphate + PGP(i-13:0/18:2(9Z,11Z)); catalyst: CDP-diacylglycerol--glycerol-3-phosphate 3-phosphatidyltransferase, mitochondrial (PGS1); EC 2.7.8.5
6. Water + PGP(i-13:0/18:2(9Z,11Z)) => PG(i-13:0/18:2(9Z,11Z)) + Phosphate; catalyst: Phosphatidylglycerophosphatase and protein-tyrosine phosphatase 1 (PTPMT1)
7. PG(i-13:0/18:2(9Z,11Z)) + CDP-DG(a-17:0/i-24:0) => Cytidine monophosphate + CL(i-13:0/18:2(9Z,11Z)/a-17:0/i-24:0); catalyst: Cardiolipin synthase (CRLS1)

Linked pathways
Glycolysis via Dihydroxyacetone phosphate

Proteins
Phosphatidate cytidylyltransferase 2 (CDS2, O95674); Cardiolipin synthase (CRLS1, Q9UJA2); CDP-diacylglycerol--glycerol-3-phosphate 3-phosphatidyltransferase, mitochondrial (PGS1, Q32NB8); Glycerol-3-phosphate acyltransferase 1, mitochondrial (GPAM, Q9HCL2); Glycerol-3-phosphate dehydrogenase [NAD(+)], cytoplasmic (GPD1, P21695); Phosphatidylglycerophosphatase and protein-tyrosine phosphatase 1 (PTPMT1, Q8WUK0); 1-acyl-sn-glycerol-3-phosphate acyltransferase epsilon (AGPAT5, Q9NUQ2)

Metabolites
(9Z,11Z)-Octadecadienoyl-CoA; CDP-DG(a-17:0/i-24:0); CDP-DG(i-13:0/18:2(9Z,11Z)); CL(i-13:0/18:2(9Z,11Z)/a-17:0/i-24:0); Coenzyme A; Cytidine monophosphate; Cytidine triphosphate; Dihydroxyacetone phosphate; Glycerol 3-phosphate; Hydrogen Ion; Isotridecanoyl-CoA; LPA(i-13:0/0:0); NAD; NADH; PA(i-13:0/18:2(9Z,11Z)); PG(i-13:0/18:2(9Z,11Z)); PGP(i-13:0/18:2(9Z,11Z)); Phosphate; Pyrophosphate; Water

References
PMID 16678169, PMID 21173190, PMID 22409430, PMID 18238778, PMID 16460752, PMID 24549054, PMID 7772607, PMID 14702039, PMID 17974005